AGORA2 Campylobacter coli 59 2: Tetrahydrobiopterin metabolism
Organism: Campylobacter coli 59 2
3 reactions and 3 genes.

1. 6, 7-Dihydropteridine Reductase (DHPR), EC 1.5.1.34
   6,7-dihydrobiopterin + H+ + NADH -> NAD+ + 5,6,7,8-tetrahydrobiopterin  (cytosol)
   Genes: CCO6_RS08540 or CCO6_RS08545

2. GTP Cyclohydrolase I (GTPCI), EC 3.5.4.16
   GTP + H2O -> 7,8-dihydroneopterin 3-triphosphate(4-) + Formate + H+  (cytosol)
   Genes: 887283.3.454_1.peg

3. NADPH:6, 7-Dihydropteridine Oxidoreductase Ec:1.5.1.34 (r0398)
   6,7-dihydrobiopterin + H+ + NADPH -> NADP+ + 5,6,7,8-tetrahydrobiopterin  (cytosol)
   Genes: CCO6_RS08545 or CCO6_RS08540

Genes: CCO6_RS08540, CCO6_RS08545, 887283.3.454_1.peg